AGORA2 Acinetobacter lwoffii NIPH 715: Arginine and proline metabolism
Organism: Acinetobacter lwoffii NIPH 715
30 reactions and 36 genes.

1. 1-Pyrroline-4-hydroxy-2-carboxylate aminohydrolase (decyclizing) (1P4H2CBXLAH), EC 3.5.4.22
   1-Pyrroline-4-hydroxy-2-carboxylate + H2O + H+ ⇌ 2,5-Dioxopentanoate + Ammonium  (cytosol)
   Genes: F980_RS13625

2. 5-Aminopentanoate:lipoate oxidoreductase (cyclizing) (5APTLPO), EC 1.4.1.12, 1.21.4.1
   5-Aminopentanoate + Lipoate ⇌ dihydrolipoate + H+ + D-proline  (cytosol)
   Genes: WP_004279649.1

3. 5-deoxyadenosine nuclosidase (5DOAN)
   5-Deoxyadenosine + H2O → 5-deoxyribose + Adenine  (cytosol)

4. acetylglutamate kinase (ACGK), EC 2.7.2.8
   N-acetyl-L-glutamate(2-) + ATP → N-acetyl-L-gamma-glutamyl phosphate(3-) + ADP  (cytosol)
   Genes: 1217669.3.3279_19_1.peg

5. acetylornithine transaminase (ACOTA), EC 2.6.1.11
   N(2)-acetyl-L-ornithine + 2-Oxoglutarate ⇌ 2-acetamido-5-oxopentanoate + L-glutamate  (cytosol)
   Genes: 1217669.3.704_7.peg

6. glutamate 5-kinase (GLU5K), EC 2.7.2.11
   ATP + L-glutamate → ADP + L-Glutamate 5-phosphate  (cytosol)
   Genes: 1217669.3.1009.peg

7. Glutamate-5-semialdehyde dehydrogenase, reversible (G5SDr), EC 1.2.1.41
   L-Glutamate 5-phosphate + H+ + NADPH ⇌ L-Glutamate 5-semialdehyde + NADP+ + phosphate  (cytosol)
   Genes: 1217669.3.611.peg

8. L-Ornithine:2-oxo-acid aminotransferase (ORNOAAT)
   2-Oxocarboxylate + Ornithine ⇌ L-Glutamate 5-semialdehyde + H+ + L-2-Amino acid  (cytosol)
   Genes: WP_004731542.1

9. L-ornithine:2-oxoglutarate aminotransferase (ORNAT)
   2-Oxoglutarate + Ornithine ⇌ 3,4-Dihydro-2H-Pyrrole-2-carboxylate + L-glutamate + H2O + H+  (cytosol)
   Genes: WP_004731542.1

10. Adenosylmethionine Decarboxylase (ADMDC), EC 4.1.1.50
   S-Adenosyl-L-methionine + H+ → S-Adenosylmethioninamine + CO2  (cytosol)

11. Arginine deiminase (ARGDA), EC 3.5.3.6
   L-arginine + H2O → L-citrulline + Ammonium  (cytosol)

12. Arginine racemase (ARGR)
   L-arginine ⇌ D-arginine  (cytosol)
   Genes: F980_RS01920 or F980_RS12155

13. Carbamate kinase (CBMKr), EC 2.7.2.2
   ATP + CO2 + Ammonium ⇌ ADP + Carbamoyl phosphate + 2 H+  (cytosol)

14. N-acetylornithine carbamoyltransferase (ACOCT), EC 2.1.3.9
   N(2)-acetyl-L-ornithine + Carbamoyl phosphate → N-Acetyl-L-citrulline + phosphate  (cytosol)
   Genes: WP_004729884.1 or F980_RS04135

15. Creatinine iminohydrolase (CRTNIH)
   creatinine + H2O + H+ ⇌ N-Methylhydantoin + Ammonium  (cytosol)
   Genes: ribA or F980_RS12825 or F980_RS00345

16. L-Erythro-4-Hydroxyglutamate:2-Oxoglutarate Aminotransferase (EHGLAT), EC 2.6.1.1
   2-Oxoglutarate + erythro-4-hydroxy-L-glutamate(1-) → 4-hydroxy-2-oxoglutarate(2-) + L-glutamate  (cytosol)
   Genes: F980_RS13975 or F980_RS10300 or F980_RS09850 or F980_RS07945

17. gamma-glutamyl-gamma aminobutyric acid dehydrogenase (GGGABADr), EC 1.2.1.-
   gamma-glutamyl-gamma-butyraldehyde + H2O + NADP+ ⇌ gamma-glutamyl-gamma aminobutyric acid + 2 H+ + NADPH  (cytosol)
   Genes: asd or F980_RS02725

18. Gamma-glutamyl-gamma aminobutyric acid dehydrogenase, NAD (GGGABARr), EC 1.2.1.-
   gamma-glutamyl-gamma-butyraldehyde + H2O + NAD+ ⇌ gamma-glutamyl-gamma aminobutyric acid + 2 H+ + NADH  (cytosol)
   Genes: asd or F980_RS02725

19. S-Adenosyl-L-methionine:[myelin-basic-protein]-arginine N-omega methyltransferase (MBPAOMT)
   S-Adenosyl-L-methionine + [Myeline basic protein] L-arginine ⇌ S-Adenosyl-L-homocysteine + H+ + [Myeline basic protein] N(omega)-methyl-L-arginine  (cytosol)
   Genes: WP_004730314.1

20. methylthioadenosine nucleosidase (MTAN), EC 3.2.2.16
   5-Methylthioadenosine + H2O → 5-Methylthio-D-ribose + Adenine  (cytosol)
   Genes: F980_RS01065 and F980_RS01065

21. L-ProlineNADP+ 5-oxidoreductase (P5CRyr), EC 1.5.1.2
   NADP+ + L-proline ⇌ 1-Pyrroline-5-carboxylate + 2 H+ + NADPH  (cytosol)
   Genes: F980_RS14260 or WP_004732930.1

22. L-ProlineNAD+ 5-Oxidoreductase (PRO1x), EC 1.5.1.2, 1.5.99.8
   NAD+ + L-proline → 1-Pyrroline-5-carboxylate + 2 H+ + NADH  (cytosol)
   Genes: F980_RS14260 or WP_004732930.1

23. Proline Dehydrogenase (PROD2), EC 1.5.-.-, 1.5.99.8
   FAD + L-proline → 1-Pyrroline-5-carboxylate + FADH2 + H+  (cytosol)
   Genes: F980_RS03655

24. Proline dehydrogenase (trans-4-Hydroxy-L-proline) (PROD3), EC 1.5.99.8
   trans-4-hydroxy-L-proline + FAD ⇌ L-1-Pyrroline-3-hydroxy-5-carboxylate + FADH2 + H+  (cytosol)
   Genes: F980_RS03655

25. trans-L-3-Hydroxyproline hydro-lyase (THPHL)
   trans-L-3-Hydroxyproline ⇌ 1-pyrroline-2-carboxylate + H2O  (cytosol)
   Genes: WP_004729406.1

26. 4-Guanidinobutanoate amidinohydrolase (4GBTAH)
   4-Guanidinobutanoate + H2O ⇌ 4-Aminobutanoate + Urea  (cytosol)
   Genes: F980_RS06560

27. L-Arginine:glycine amidinotransferase (ARGAMDTR)
   4-Aminobutanoate + L-arginine ⇌ 4-Guanidinobutanoate + Ornithine  (cytosol)
   Genes: tal or F980_RS09340

28. ornithine transaminase (ORNTA), EC 2.6.1.13
   2-Oxoglutarate + Ornithine → L-Glutamate 5-semialdehyde + L-glutamate  (cytosol)
   Genes: WP_004731542.1

29. Urea:carbon-dioxide ligase (ADP-forming), irreversible (UCO2Li)
   ATP + Bicarbonate + Urea → ADP + Allophanate + H+ + phosphate  (cytosol)
   Genes: WP_004279501.1 or F980_RS07885 or F980_RS05645 or WP_034439367.1 or WP_004731069.1

30. allophanate hydrolase (ALPHNH), EC 3.5.1.54
   Allophanate + H2O + 3 H+ → 2 CO2 + 2 Ammonium  (cytosol)
   Genes: F980_RS07845 or WP_004731053.1

Genes: F980_RS13625, F980_RS06560, WP_004279649.1, 1217669.3.3279_19_1.peg, WP_004729884.1, F980_RS04135, 1217669.3.704_7.peg, F980_RS07845, WP_004731053.1, tal, F980_RS09340, F980_RS01920, F980_RS12155, ribA, F980_RS12825, F980_RS00345, F980_RS13975, F980_RS10300, F980_RS09850, F980_RS07945, 1217669.3.611.peg, asd, F980_RS02725, 1217669.3.1009.peg, WP_004730314.1, F980_RS01065, WP_004731542.1, F980_RS14260, WP_004732930.1, F980_RS03655, WP_004729406.1, WP_004279501.1, F980_RS07885, F980_RS05645, WP_034439367.1, WP_004731069.1